Pathway: Carbon metabolism - Candidatus Legionella polyplacis
KEGG pathway les01200
Organism: Candidatus Legionella polyplacis (Prokaryotes > Bacteria > other Gammaproteobacteria > Legionella)
Projected from a reference pathway through KEGG orthologs, so not all of it need apply to this organism.
Class: Pathway map

Citrate cycle (TCA cycle, Krebs cycle) (module M00009, complete in this genome)
(1) Acetyl-CoA + Oxaloacetate <=> Citrate. Citrate + CoA <=> Acetyl-CoA + H2O + Oxaloacetate (R00351, EC 2.3.3.5). Catalysed by 2-methylcitrate synthase: CCU22_00255.
(2) Citrate => Isocitrate. Citrate <=> cis-Aconitate + H2O (R01325, EC 4.2.1.3). Catalysed by aconitate hydratase A / 2-methylisocitrate dehydratase: acnA (CCU22_01220). Then: Isocitrate <=> cis-Aconitate + H2O (R01900, EC 4.2.1.3). Catalysed by aconitate hydratase A / 2-methylisocitrate dehydratase: acnA. Alternatively: Citrate <=> Isocitrate (R01324, EC 4.2.1.3). Catalysed by aconitate hydratase A / 2-methylisocitrate dehydratase: acnA.
(3) Isocitrate => 2-Oxoglutarate. Isocitrate + NADP+ <=> Oxalosuccinate + NADPH + H+ (R01899, EC 1.1.1.42). Catalysed by isocitrate dehydrogenase: CCU22_02285. Then: Oxalosuccinate <=> 2-Oxoglutarate + CO2 (R00268, EC 1.1.1.42). Catalysed by isocitrate dehydrogenase: CCU22_02285. Alternatively: Isocitrate + NADP+ <=> 2-Oxoglutarate + CO2 + NADPH + H+ (R00267, EC 1.1.1.42). Catalysed by isocitrate dehydrogenase: CCU22_02285.
(4) 2-Oxoglutarate + Enzyme N6-(lipoyl)lysine => [Dihydrolipoyllysine-residue succinyltransferase] S-succinyldihydrolipoyllysine. 2-Oxoglutarate + Thiamin diphosphate <=> 3-Carboxy-1-hydroxypropyl-ThPP + CO2 (R00621, EC 1.2.4.2). Catalysed by 2-oxoglutarate dehydrogenase E1 component: CCU22_01710. Then: 3-Carboxy-1-hydroxypropyl-ThPP + Enzyme N6-(lipoyl)lysine <=> [Dihydrolipoyllysine-residue succinyltransferase] S-succinyldihydrolipoyllysine + Thiamin diphosphate (R03316, EC 1.2.4.2). Catalysed by 2-oxoglutarate dehydrogenase E1 component: CCU22_01710. Alternatively: 2-Oxoglutarate + Enzyme N6-(lipoyl)lysine <=> [Dihydrolipoyllysine-residue succinyltransferase] S-succinyldihydrolipoyllysine + CO2 (R01700, EC 1.2.4.2). Catalysed by 2-oxoglutarate dehydrogenase E1 component: CCU22_01710.
(5) [Dihydrolipoyllysine-residue succinyltransferase] S-succinyldihydrolipoyllysine => Succinyl-CoA + Enzyme N6-(dihydrolipoyl)lysine. Succinyl-CoA + Enzyme N6-(dihydrolipoyl)lysine <=> CoA + [Dihydrolipoyllysine-residue succinyltransferase] S-succinyldihydrolipoyllysine (R02570, EC 2.3.1.61). Catalysed by 2-oxoglutarate dehydrogenase E2 component (dihydrolipoamide succinyltransferase): CCU22_01715.
(6) Enzyme N6-(dihydrolipoyl)lysine => Enzyme N6-(lipoyl)lysine. Enzyme N6-(dihydrolipoyl)lysine + NAD+ <=> Enzyme N6-(lipoyl)lysine + NADH + H+ (R07618, EC 1.8.1.4). Catalysed by dihydrolipoyl dehydrogenase: lpdA (CCU22_00220).
(7) Succinyl-CoA <=> Succinate. ATP + Succinate + CoA <=> ADP + Orthophosphate + Succinyl-CoA (R00405, EC 6.2.1.5). Catalysed by succinyl-CoA synthetase alpha subunit: CCU22_01725; succinyl-CoA synthetase beta subunit: CCU22_01720.
(8) Succinate <=> Fumarate. Quinone + Succinate <=> Hydroquinone + Fumarate (R02164, EC 1.3.5.1). Catalysed by succinate dehydrogenase flavoprotein subunit: sdhA (CCU22_01700); succinate dehydrogenase iron-sulfur subunit: sdhB (CCU22_01705); succinate dehydrogenase cytochrome b subunit: sdhC (CCU22_01690); succinate dehydrogenase membrane anchor subunit: sdhD (CCU22_01695).
(9) Fumarate <=> (S)-Malate. (S)-Malate <=> Fumarate + H2O (R01082, EC 4.2.1.2). Catalysed by fumarate hydratase, class II: fumC (CCU22_01200).
(10) (S)-Malate <=> Oxaloacetate. (S)-Malate + NAD+ <=> Oxaloacetate + NADH + H+ (R00342, EC 1.1.1.37). Catalysed by malate dehydrogenase: CCU22_01325.

Glycine cleavage system (module M00621, complete in this genome)
(1) Glycine + Lipoylprotein <=> [Protein]-S8-aminomethyldihydrolipoyllysine + CO2 (R03425, EC 1.4.4.2). Catalysed by glycine cleavage system P protein (glycine dehydrogenase) subunit 1: CCU22_01830; glycine cleavage system P protein (glycine dehydrogenase) subunit 2: CCU22_01195.
(2) [Protein]-S8-aminomethyldihydrolipoyllysine + Tetrahydrofolate <=> Dihydrolipoylprotein + 5,10-Methylenetetrahydrofolate + Ammonia (R04125, EC 2.1.2.10). Catalysed by glycine cleavage system T protein (aminomethyltransferase): gcvT (CCU22_01190).
(3) Dihydrolipoylprotein => Lipoylprotein. Dihydrolipoylprotein + NAD+ <=> Lipoylprotein + NADH + H+ (R03815, EC 1.8.1.4). Catalysed by dihydrolipoyl dehydrogenase: lpdA.
(4) From the substrate of step 2: Glycine + Tetrahydrofolate => Ammonia + 5,10-Methylenetetrahydrofolate. Glycine + Tetrahydrofolate + NAD+ <=> 5,10-Methylenetetrahydrofolate + Ammonia + CO2 + NADH + H+ (R01221, EC 1.4.1.27). Catalysed by glycine cleavage system P protein (glycine dehydrogenase) subunit 1: CCU22_01830; glycine cleavage system P protein (glycine dehydrogenase) subunit 2: CCU22_01195; dihydrolipoyl dehydrogenase: lpdA; glycine cleavage system T protein (aminomethyltransferase): gcvT; glycine cleavage system H protein: gcvH (CCU22_01835).

Reductive pentose phosphate cycle (Calvin cycle) (module M00165, partly present)
(1) CO2 + D-Ribulose 1,5-bisphosphate => 3-Phospho-D-glycerate. Reaction R00024. No gene is listed for this step.
(2) 3-Phospho-D-glycerate <=> 3-Phospho-D-glyceroyl phosphate. ATP + 3-Phospho-D-glycerate <=> ADP + 3-Phospho-D-glyceroyl phosphate (R01512, EC 2.7.2.3). Catalysed by phosphoglycerate kinase: pgk (CCU22_02405).
(3) 3-Phospho-D-glyceroyl phosphate <=> D-Glyceraldehyde 3-phosphate. D-Glyceraldehyde 3-phosphate + Orthophosphate + NAD+ <=> 3-Phospho-D-glyceroyl phosphate + NADH + H+ (R01061, EC 1.2.1.12). Catalysed by glyceraldehyde 3-phosphate dehydrogenase (phosphorylating): gap (CCU22_02410).
(4) D-Glyceraldehyde 3-phosphate <=> Glycerone phosphate (R01015, EC 5.3.1.1). Catalysed by triosephosphate isomerase (TIM): tpiA (CCU22_01110).
(5) D-Glyceraldehyde 3-phosphate + Glycerone phosphate <=> D-Fructose 1,6-bisphosphate. Reaction R01068. No gene is listed for this step.
(6) D-Fructose 1,6-bisphosphate => D-Fructose 6-phosphate. Reaction R00762. No gene is listed for this step.
(7) D-Fructose 6-phosphate + D-Glyceraldehyde 3-phosphate <=> D-Erythrose 4-phosphate + D-Xylulose 5-phosphate (R01067, EC 2.2.1.1). Catalysed by transketolase: tkt (CCU22_02415).
(8) D-Erythrose 4-phosphate + Glycerone phosphate => Sedoheptulose 1,7-bisphosphate. Reaction R01829. No gene is listed for this step.
(9) From the product of step 7: D-Erythrose 4-phosphate + D-Fructose 6-phosphate <=> Sedoheptulose 7-phosphate + D-Glyceraldehyde 3-phosphate. Reaction R08575. No gene is listed for this step.
(10) From the product of step 8: Sedoheptulose 1,7-bisphosphate => Sedoheptulose 7-phosphate. Reaction R01845. No gene is listed for this step.
(11) Sedoheptulose 7-phosphate + D-Glyceraldehyde 3-phosphate <=> D-Ribose 5-phosphate + D-Xylulose 5-phosphate (R01641, EC 2.2.1.1). Catalysed by transketolase: tkt.
(12) D-Ribose 5-phosphate <=> D-Ribulose 5-phosphate (R01056, EC 5.3.1.6). Catalysed by ribose 5-phosphate isomerase A: CCU22_01875.
(13) From the product of step 11: D-Xylulose 5-phosphate <=> D-Ribulose 5-phosphate. D-Ribulose 5-phosphate <=> D-Xylulose 5-phosphate (R01529, EC 5.1.3.1). Catalysed by ribulose-phosphate 3-epimerase: CCU22_01215.
(14) D-Ribulose 5-phosphate => D-Ribulose 1,5-bisphosphate. Reaction R01523. No gene is listed for this step.

Further reactions
* Acetyl-CoA => Malonyl-CoA. ATP + Acetyl-CoA + HCO3- <=> ADP + Orthophosphate + Malonyl-CoA (R00742, EC 6.4.1.2). Catalysed by acetyl-CoA carboxylase, biotin carboxylase subunit: accC (CCU22_01320); acetyl-CoA carboxylase carboxyl transferase subunit alpha: CCU22_02305; acetyl-CoA carboxylase carboxyl transferase subunit beta: CCU22_02540; acetyl-CoA carboxylase biotin carboxyl carrier protein: accB (CCU22_01315).
* (S)-Malate <=> Pyruvate. (S)-Malate + NAD+ <=> Pyruvate + CO2 + NADH + H+ (R00214, EC 1.1.1.38). Catalysed by malate dehydrogenase (oxaloacetate-decarboxylating): CCU22_01765.
* 10-Formyltetrahydrofolate => 5,10-Methenyltetrahydrofolate. 5,10-Methenyltetrahydrofolate + H2O <=> 10-Formyltetrahydrofolate + H+ (R01655, EC 3.5.4.9). Catalysed by methylenetetrahydrofolate dehydrogenase (NADP+) / methenyltetrahydrofolate cyclohydrolase: CCU22_01750.
* 5,10-Methenyltetrahydrofolate => 5,10-Methylenetetrahydrofolate. 5,10-Methylenetetrahydrofolate + NADP+ <=> 5,10-Methenyltetrahydrofolate + NADPH (R01220, EC 1.5.1.5). Catalysed by methylenetetrahydrofolate dehydrogenase (NADP+) / methenyltetrahydrofolate cyclohydrolase: CCU22_01750.
* 3-Phosphonooxypyruvate => O-Phospho-L-serine. O-Phospho-L-serine + 2-Oxoglutarate <=> 3-Phosphonooxypyruvate + L-Glutamate (R04173, EC 2.6.1.52). Catalysed by phosphoserine aminotransferase: CCU22_00245.
* D-Ribose 5-phosphate <=> 5-Phospho-alpha-D-ribose 1-diphosphate. ATP + D-Ribose 5-phosphate <=> AMP + 5-Phospho-alpha-D-ribose 1-diphosphate (R01049, EC 2.7.6.1). Catalysed by ribose-phosphate pyrophosphokinase: CCU22_00990.
* (Z)-But-2-ene-1,2,3-tricarboxylate <=> (2S,3R)-3-Hydroxybutane-1,2,3-tricarboxylate. (2S,3R)-3-Hydroxybutane-1,2,3-tricarboxylate <=> (Z)-But-2-ene-1,2,3-tricarboxylate + H2O (R04425, EC 4.2.1.99). Catalysed by aconitate hydratase A / 2-methylisocitrate dehydratase: acnA.
* Pyruvate => Acetyl-CoA. Pyruvate + CoA + NAD+ <=> Acetyl-CoA + CO2 + NADH + H+ (R00209, EC 1.2.1.104). Catalysed by pyruvate dehydrogenase E1 component: aceE (CCU22_00210); dihydrolipoyl dehydrogenase: lpdA; pyruvate dehydrogenase E2 component (dihydrolipoyllysine-residue acetyltransferase): CCU22_00215.
* 2-Oxoglutarate => Succinyl-CoA. 2-Oxoglutarate + CoA + NAD+ <=> Succinyl-CoA + CO2 + NADH + H+ (R08549, EC 1.2.1.105). Catalysed by 2-oxoglutarate dehydrogenase E1 component: CCU22_01710; dihydrolipoyl dehydrogenase: lpdA; 2-oxoglutarate dehydrogenase E2 component (dihydrolipoamide succinyltransferase): CCU22_01715.

Modules complete in this genome
* Citrate cycle, first carbon oxidation, oxaloacetate => 2-oxoglutarate (M00010)
* Citrate cycle, second carbon oxidation, 2-oxoglutarate => oxaloacetate (M00011)
* PRPP biosynthesis, ribose-5P => PRPP (M00005)
* Citrate cycle (TCA cycle, Krebs cycle) (M00009)
* Glycine cleavage system (M00621)
* Pyruvate oxidation, pyruvate => acetyl-CoA (M00307)
